AGORA2 Haemophilus influenzae 7P49H1: Histidine metabolism
Organism: Haemophilus influenzae 7P49H1
11 reactions and 9 genes.
Reactions are grouped by the subsystem they have in other AGORA2 strains.

reaction | equation | compartment | EC | gene rule | PMID
ATPPRT: ATP phosphoribosyltransferase | ATP + 5-Phospho-alpha-D-ribose 1-diphosphate → Diphosphate + 1-(5-Phosphoribosyl)-ATP | cytoplasm | 2.4.2.17 | 521005.3.799_1.peg | -
PRATPP: phosphoribosyl-ATP pyrophosphatase | H2O + 1-(5-Phosphoribosyl)-ATP → H+ + Diphosphate + 1-(5-Phosphoribosyl)-AMP | cytoplasm | 3.6.1.31 | 521005.3.806_5_4.peg | -
PRAMPC: phosphoribosyl-AMP cyclohydrolase | H2O + 1-(5-Phosphoribosyl)-AMP → 1-(5-Phosphoribosyl)-5-[(5-phosphoribosylamino)methylideneamino]imidazole-4-carboxamide | cytoplasm | 3.5.4.19 | 521005.3.806_5_4.peg | -
PRMICI: 1-(5-phosphoribosyl)-5-[(5-phosphoribosylamino)methylideneamino)imidazole-4-carboxamide isomerase | 1-(5-Phosphoribosyl)-5-[(5-phosphoribosylamino)methylideneamino]imidazole-4-carboxamide ⇌ 5-[(5-phospho-1-deoxyribulos-1-ylamino)methylideneamino]-1-(5-phosphoribosyl)imidazole-4-carboxamide | cytoplasm | 5.3.1.16 | 521005.3.804_6.peg | -
IG3PS: Imidazole-glycerol-3-phosphate synthase | L-glutamine + 5-[(5-phospho-1-deoxyribulos-1-ylamino)methylideneamino]-1-(5-phosphoribosyl)imidazole-4-carboxamide → 5-Amino-1-(5-Phospho-D-ribosyl)imidazole-4-carboxamide + D-erythro-1-(Imidazol-4-yl)glycerol 3-phosphate + L-glutamate + H+ | cytoplasm | 2.4.2.- | 521005.3.803_7.peg | -
IGPDH: imidazoleglycerol-phosphate dehydratase | D-erythro-1-(Imidazol-4-yl)glycerol 3-phosphate → H2O + 3-(Imidazol-4-yl)-2-oxopropyl phosphate | cytoplasm | 4.2.1.19 | 521005.3.802_11_8.peg | -
HSTPTr: Histidinol-phosphate aminotransferase (EC 2.6.1.9) | 2-Oxoglutarate + L-Histidinol phosphate ⇌ L-glutamate + 3-(Imidazol-4-yl)-2-oxopropyl phosphate | cytoplasm | 2.6.1.9 | 521005.3.443_9.peg or 521005.3.801_9.peg | -
HISTP: histidinol-phosphatase | H2O + L-Histidinol phosphate → L-Histidinol + phosphate | cytoplasm | 3.1.3.15 | 521005.3.802_11_8.peg | -
HISTD: histidinol dehydrogenase | H2O + L-Histidinol + 2 NAD+ → 3 H+ + L-histidine + 2 NADH | cytoplasm | 1.1.1.23 | 521005.3.800_15.peg | -
HISTDOX: L-histidinol:NAD+ oxidoreductase | L-Histidinol + NAD+ ⇌ H+ + L-Histidinal + NADH | cytoplasm | - | CGSHI7P49H1_RS04815 | -
HISTLOX: L-histidinal:NAD+ oxidoreductase | H2O + L-Histidinal + NAD+ → 2 H+ + L-histidine + NADH | cytoplasm | - | CGSHI7P49H1_RS04815 | -